One subsystem of AGORA2 Staphylococcus aureus subsp aureus IS 88, a genome-scale metabolic model of Staphylococcus aureus subsp aureus IS 88, version 2.01: 6 reactions and 6 genes.

1. D-Fructose 1-Phosphate D-Glyceraldehyde-3-Phosphate-Lyase, EC 4.1.2.13
   D-Fructose 1-phosphate <=> Dihydroxyacetone phosphate + D-Glyceraldehyde  (cytosol)
   Genes: IS88_RS06280

2. Hexokinase (D-Mannose:ATP), EC 2.7.1.1, 2.7.1.7
   ATP + D-Mannose => ADP + H+ + D-Mannose 6-phosphate  (cytosol)

3. Mannose-6-Phosphate Isomerase, EC 5.3.1.8
   D-Mannose 6-phosphate <=> D-Fructose 6-phosphate  (cytosol)
   Genes: IS88_RS16995 or IS88_RS06580

4. mannitol-1-phosphate 5-dehydrogenase, EC 1.1.1.17
   D-Mannitol 1-phosphate + NAD+ <=> D-Fructose 6-phosphate + H+ + NADH  (cytosol)
   Genes: IS88_RS06515

5. Phosphomannomutase, EC 5.4.2.8
   D-Mannose 1-phosphate <=> D-Mannose 6-phosphate  (cytosol)
   Genes: IS88_RS07280

6. Hexokinase (D-Fructose:ATP), EC 2.7.1.1, 2.7.1.4
   ATP + D-Fructose => ADP + D-Fructose 6-phosphate + H+  (cytosol)
   Genes: IS88_RS04820

Genes: IS88_RS06280, IS88_RS04820, IS88_RS06515, IS88_RS16995, IS88_RS06580, IS88_RS07280

Subsystem: Fructose and mannose metabolism